Cardiolipin Biosynthesis CL(i-12:0/i-12:0/i-21:0/i-18:0) (SMP0051344, PW052252)

Organism: Homo sapiens
Category: Disease

Summary
Cardiolipin (CL) is an important component of the inner mitochondrial membrane where it constitutes about 20% of the total lipid composition. It is essential for the optimal function of numerous enzymes that are involved in mitochondrial energy metabolism. (Wikipedia) Cardiolipin biosynthesis occurs mainly in the mitochondria, but there also exists an alternative synthesis route for CDP-diacylglycerol that takes place in the endoplasmic reticulum. This second route may supplement this pathway. All membrane-localized enzymes are coloured dark green in the image. First, dihydroxyacetone phosphate (or glycerone phosphate) from glycolysis is used by the cytosolic enzyme glycerol-3-phosphate dehydrogenase [NAD(+)] to synthesize sn-glycerol 3-phosphate. Second, the mitochondrial outer membrane enzyme glycerol-3-phosphate acyltransferase esterifies an acyl-group to the sn-1 position of sn-glycerol 3-phosphate to form 1-acyl-sn-glycerol 3-phosphate (lysophosphatidic acid or LPA). Third, the enzyme 1-acyl-sn-glycerol-3-phosphate acyltransferase converts LPA into phosphatidic acid (PA or 1,2-diacyl-sn-glycerol 3-phosphate) by esterifying an acyl-group to the sn-2 position of the glycerol backbone. PA is then transferred to the inner mitochondrial membrane to continue cardiolipin synthesis. Fourth, magnesium-dependent phosphatidate cytidylyltransferase catalyzes the conversion of PA into CDP-diacylglycerol. Fifth, CDP-diacylglycerol--glycerol-3-phosphate 3-phosphatidyltransferase synthesizes phosphatidylglycerophosphate (PGP). Sixth, phosphatidylglycerophosphatase and protein-tyrosine phosphatase dephosphorylates PGP to form phosphatidylglycerol (PG). Last, cardiolipin synthase catalyzes the synthesis of cardiolipin by transferring a phosphatidyl group from a second CDP-diacylglycerol to PG. It requires a divalent metal cation cofactor. Newly synthesized cardiolipins undergo remodeling, a process carried out by the enzyme tafazzin. A mutated tafazzin gene disrupts this post-synthetic remodeling and causes Barth syndrome (BTHS), an X-linked human disease (PMID: 16973164). BTHS patients seem to lack acyl specificity and consequently, many potential cardiolipin species can exist (PMID: 16226238).

Proteins
Phosphatidate cytidylyltransferase 2 (CDS2, O95674); Cardiolipin synthase (CRLS1, Q9UJA2); CDP-diacylglycerol--glycerol-3-phosphate 3-phosphatidyltransferase, mitochondrial (PGS1, Q32NB8); Glycerol-3-phosphate acyltransferase 1, mitochondrial (GPAM, Q9HCL2); Glycerol-3-phosphate dehydrogenase [NAD(+)], cytoplasmic (GPD1, P21695); Phosphatidylglycerophosphatase and protein-tyrosine phosphatase 1 (PTPMT1, Q8WUK0); 1-acyl-sn-glycerol-3-phosphate acyltransferase epsilon (AGPAT5, Q9NUQ2)

Metabolites
CDP-DG(i-12:0/i-12:0); CDP-DG(i-21:0/i-18:0); CL(i-12:0/i-12:0/i-21:0/i-18:0); Coenzyme A; Cytidine monophosphate; Cytidine triphosphate; Dihydroxyacetone phosphate; Glycerol 3-phosphate; Hydrogen Ion; Isododecanoyl-CoA; LPA(i-12:0/0:0); NAD; NADH; PA(i-12:0/i-12:0); PG(i-12:0/i-12:0); PGP(i-12:0/i-12:0); Phosphate; Pyrophosphate; Water

Reactions
1. NADH + Dihydroxyacetone phosphate + Hydrogen Ion => NAD + Glycerol 3-phosphate; catalyst: Glycerol-3-phosphate dehydrogenase [NAD(+)], cytoplasmic (GPD1)
2. Isododecanoyl-CoA + Glycerol 3-phosphate => Coenzyme A + LPA(i-12:0/0:0); catalyst: Glycerol-3-phosphate acyltransferase 1, mitochondrial (GPAM)
3. LPA(i-12:0/0:0) + Isododecanoyl-CoA => Coenzyme A + PA(i-12:0/i-12:0); catalyst: 1-acyl-sn-glycerol-3-phosphate acyltransferase epsilon (AGPAT5)
4. PA(i-12:0/i-12:0) + Cytidine triphosphate => Pyrophosphate + CDP-DG(i-12:0/i-12:0); catalyst: Phosphatidate cytidylyltransferase 2 (CDS2); EC 2.7.7.41
5. CDP-DG(i-12:0/i-12:0) + Glycerol 3-phosphate => Cytidine monophosphate + PGP(i-12:0/i-12:0); catalyst: CDP-diacylglycerol--glycerol-3-phosphate 3-phosphatidyltransferase, mitochondrial (PGS1); EC 2.7.8.5
6. Water + PGP(i-12:0/i-12:0) => PG(i-12:0/i-12:0) + Phosphate; catalyst: Phosphatidylglycerophosphatase and protein-tyrosine phosphatase 1 (PTPMT1)
7. PG(i-12:0/i-12:0) + CDP-DG(i-21:0/i-18:0) => Cytidine monophosphate + CL(i-12:0/i-12:0/i-21:0/i-18:0); catalyst: Cardiolipin synthase (CRLS1)

Linked pathways
Glycolysis via Dihydroxyacetone phosphate

References
PMID 16678169, PMID 21173190, PMID 22409430, PMID 18238778, PMID 16460752, PMID 24549054, PMID 7772607, PMID 14702039, PMID 17974005